Cardiolipin Biosynthesis CL(18:0/18:0/18:2(9Z,12Z)/20:4(8Z,11Z,14Z,17Z)) (SMP0084416, PW085434)

Organism: Caenorhabditis elegans
Category: Metabolite Pathway / Metabolic

Summary:
Cardiolipin (CL) is an important component of the inner mitochondrial membrane where it constitutes about 20% of the total lipid composition. It is essential for the optimal function of numerous enzymes that are involved in mitochondrial energy metabolism (Wikipedia). Cardiolipin biosynthesis occurs mainly in the mitochondria, but there also exists an alternative synthesis route for CDP-diacylglycerol that takes place in the endoplasmic reticulum. This second route may supplement this pathway. All membrane-localized enzymes are coloured dark green in the image. First, dihydroxyacetone phosphate (or glycerone phosphate) from glycolysis is used by the cytosolic enzyme glycerol-3-phosphate dehydrogenase [NAD(+)] to synthesize sn-glycerol 3-phosphate. Second, the mitochondrial outer membrane enzyme glycerol-3-phosphate acyltransferase esterifies an acyl-group to the sn-1 position of sn-glycerol 3-phosphate to form 1-acyl-sn-glycerol 3-phosphate (lysophosphatidic acid or LPA). Third, the enzyme 1-acyl-sn-glycerol-3-phosphate acyltransferase converts LPA into phosphatidic acid (PA or 1,2-diacyl-sn-glycerol 3-phosphate) by esterifying an acyl-group to the sn-2 position of the glycerol backbone. PA is then transferred to the inner mitochondrial membrane to continue cardiolipin synthesis. Fourth, magnesium-dependent phosphatidate cytidylyltransferase catalyzes the conversion of PA into CDP-diacylglycerol. Fifth, CDP-diacylglycerol--glycerol-3-phosphate 3-phosphatidyltransferase synthesizes phosphatidylglycerophosphate (PGP). Sixth, phosphatidylglycerophosphatase and protein-tyrosine phosphatase dephosphorylates PGP to form phosphatidylglycerol (PG). Last, cardiolipin synthase catalyzes the synthesis of cardiolipin by transferring a phosphatidyl group from a second CDP-diacylglycerol to PG.

Proteins:
Probable glycerol-3-phosphate dehydrogenase 2 (gpdh-2, P34517); Probable cardiolipin synthase (CMP-forming) (crls-1, O01916); Uncharacterized protein (F13D11.3, Q19388); CDP-diacylglycerol--glycerol-3-phosphate 3-phosphatidyltransferase (pgs-1, Q9BL79); Phosphatidate cytidylyltransferase (cdgs-1, P53439); Putative 1-acyl-sn-glycerol-3-phosphate acyltransferase acl-1 (acl-1, Q93841); Probable glycerol-3-phosphate acyltransferase, mitochondrial (acl-6, Q22949)

Metabolites:
CDP-DG(18:0/18:0); CDP-DG(18:2(9Z,12Z)/20:4(8Z,11Z,14Z,17Z)); CL(18:0/18:0/18:2(9Z,12Z)/20:4(8Z,11Z,14Z,17Z)); Coenzyme A; Cytidine monophosphate; Cytidine triphosphate; Dihydroxyacetone phosphate; Glycerol 3-phosphate; Hydrogen Ion; LPA(18:0/0:0); NAD; NADH; PA(18:0/18:0); PG(18:0/18:0); PGP(18:0/18:0); Phosphate; Pyrophosphate; Stearoyl-CoA; Water

Reactions:
1. NADH + Dihydroxyacetone phosphate + Hydrogen Ion => NAD + Glycerol 3-phosphate; catalyst: Glycerol-3-phosphate dehydrogenase [NAD(+)], cytoplasmic (gpdh-2)
2. Stearoyl-CoA + Glycerol 3-phosphate => Coenzyme A + LPA(18:0/0:0); catalyst: Probable glycerol-3-phosphate acyltransferase, mitochondrial (acl-6)
3. Stearoyl-CoA + LPA(18:0/0:0) => Coenzyme A + PA(18:0/18:0); catalyst: Putative 1-acyl-sn-glycerol-3-phosphate acyltransferase acl-1 (acl-1)
4. Transport: PA(18:0/18:0) [Mitochondrial Outer Membrane] => PA(18:0/18:0) [Mitochondrial Inner Membrane]
5. Cytidine triphosphate + PA(18:0/18:0) => Pyrophosphate + CDP-DG(18:0/18:0); catalyst: Phosphatidate cytidylyltransferase (cdgs-1); EC 2.7.7.41
6. CDP-DG(18:0/18:0) + Glycerol 3-phosphate => Cytidine monophosphate + PGP(18:0/18:0); catalyst: CDP-diacylglycerol--glycerol-3-phosphate 3-phosphatidyltransferase (pgs-1); EC 2.7.8.5
7. Water + PGP(18:0/18:0) => PG(18:0/18:0) + Phosphate; catalyst: Uncharacterized protein (F13D11.3)
8. PG(18:0/18:0) + CDP-DG(18:2(9Z,12Z)/20:4(8Z,11Z,14Z,17Z)) => Cytidine monophosphate + CL(18:0/18:0/18:2(9Z,12Z)/20:4(8Z,11Z,14Z,17Z)); catalyst: Probable cardiolipin synthase (CMP-forming) (crls-1)

Linked pathways:
Glycolysis via Dihydroxyacetone phosphate

References:
PMID 22409430, PMID 28978773, PMID 26121959, PMID 7906398, PMID 9851916, PMID 24449268